One subsystem of 1496.6008 (emmamglass/ProbioticsAndWomensHealth), a genome-scale metabolic model of Clostridioides difficile: 41 reactions.
The model file names no subsystems; reactions are grouped by the subsystem or pathway that their identifiers have in BiGG, VMH, KEGG or MetaCyc, so a group may be only a fragment of its pathway.

1. Vitamin B6 Transport (Plasma Membrane)
   Pyridoxol [extracellular] <-> Pyridoxol [cytosol]

2. Cotransport of L-leucine and H+
   2 H+ [extracellular] + 2 L-Leucine [extracellular] <-> 2 H+ [cytosol] + 2 L-Leucine [cytosol]

3. Nonpolar-Amino-Acid-Transporting Atpase, EC 3.6.3.22
   L-Proline [extracellular] + H2O [extracellular] + ATP [cytosol] -> ADP [cytosol] + Phosphate [cytosol] + H+ [cytosol] + L-Proline [cytosol]

4. Riboflavin permease
   Riboflavin [extracellular] <-> Riboflavin [cytosol]

5. Nonpolar-Amino-Acid-Transporting Atpase, EC 3.6.3.22
   H2O [extracellular] + ATP [cytosol] + L-Tryptophan [extracellular] -> ADP [cytosol] + Phosphate [cytosol] + L-Tryptophan [cytosol] + H+ [cytosol]

6. JM_Cre_733
   Oxaloacetate [extracellular] + Citrate [extracellular] + H+ [extracellular] <-> Oxaloacetate [cytosol] + H+ [cytosol] + Citrate [cytosol]

7. adenosine transport via diffusion (extracellular to periplasm)
   Adenosine [extracellular] <-> Adenosine [cytosol]

8. Thiamine Transport Via Abc System, EC 7.6.2.p
   Thiamin [extracellular] + H2O [extracellular] + ATP [cytosol] -> ADP [cytosol] + Phosphate [cytosol] + H+ [cytosol] + Thiamin [cytosol]

9. Light_rxn_2
   3 Phosphate [extracellular] + 3 ADP [cytosol] + 14 H+ [extracellular] <-> 3 H2O [cytosol] + 3 ATP [cytosol] + 11 H+ [cytosol]

10. calcium efflux  via ABC system, EC 3.6.3.-, 3.6.3.8, 7.2.2.h
   Ca2+ [extracellular] + H2O [extracellular] + ATP [cytosol] <-> Ca2+ [cytosol] + ADP [cytosol] + Phosphate [cytosol] + H+ [cytosol]

11. Mg2+-Importing Atpase, EC 3.6.3.2, 7.2.2.m
   Mg [extracellular] + H2O [extracellular] + ATP [cytosol] -> ADP [cytosol] + Phosphate [cytosol] + H+ [cytosol] + Mg [cytosol]

12. cobalt (Co+2) transport via diffusion (extracellular to periplasm)
   Co2+ [extracellular] <-> Co2+ [cytosol]

13. Cotransport of L-histidine and H+
   2 H+ [extracellular] + 2 L-Histidine [extracellular] <-> 2 H+ [cytosol] + 2 L-Histidine [cytosol]

14. Light_rxn_1
   2 NADPH [cytosol] + O2 [cytosol] + 14 H+ [cytosol] -> 2 H2O [extracellular] + 2 NADP [cytosol] + 12 H+ [extracellular]

15. Nonpolar-Amino-Acid-Transporting Atpase, EC 3.6.3.22
   L-Valine [extracellular] + H2O [extracellular] + ATP [cytosol] -> ADP [cytosol] + Phosphate [cytosol] + H+ [cytosol] + L-Valine [cytosol]

16. Monosaccharide-Transporting Atpase, EC 3.6.3.17
   Thyminose [extracellular] + H2O [extracellular] + ATP [cytosol] -> ADP [cytosol] + Phosphate [cytosol] + H+ [cytosol] + Thyminose [cytosol]

17. Cotransport of L-phenylalanine and H+
   2 L-Phenylalanine [extracellular] + 2 H+ [extracellular] <-> 2 L-Phenylalanine [cytosol] + 2 H+ [cytosol]

18. Oxaloacetate Decarboxylase (na pump)
   Oxaloacetate [extracellular] + H+ [extracellular] + 2 Na+ [extracellular] <-> CO2 [cytosol] + Pyruvate [cytosol] + 2 Na+ [cytosol]

19. Pantothenate transport via diffusion (extracellular to periplasm)
   PAN [extracellular] <-> PAN [cytosol]

20. sulfate transport exchange via proton symport
   Sulfite [extracellular] + H+ [extracellular] <-> H+ [cytosol] + Sulfite [cytosol]

21. Sulfite Reductase (methylmenaquinone)
   3 methymenaquinol 7 [extracellular] + Sulfite [extracellular] <-> 3 methylmenaquinone 7 [cytosol] + 3 H2O [cytosol] + H2S [cytosol]

22. Tetrathionate Reductase
   Tetrathionate [extracellular] + methymenaquinol 7 [extracellular] <-> 2 H2S2O3 [cytosol] + methylmenaquinone 7 [cytosol]

23. Biotin ABC transporter
   BIOT [extracellular] + H2O [extracellular] + ATP [cytosol] -> ADP [cytosol] + Phosphate [cytosol] + H+ [cytosol] + BIOT [cytosol]

24. Cotransport of L-methionine and H+
   2 L-Methionine [extracellular] + 2 H+ [extracellular] <-> 2 L-Methionine [cytosol] + 2 H+ [cytosol]

25. Abc-Type Manganese Permease Complex, EC 3.6.3.35, 3.A.1.15.-, 7.2.2.c
   Mn2+ [extracellular] + H2O [extracellular] + ATP [cytosol] <-> Mn2+ [cytosol] + ADP [cytosol] + Phosphate [cytosol] + H+ [cytosol]

26. Chloride/Proton Antiport
   2 Cl- [extracellular] + H+ [extracellular] <-> H+ [cytosol] + 2 Cl- [cytosol]

27. TRANS-RXN-227.cm
   Citrulline [extracellular] <-> Citrulline [cytosol]

28. Folate Transport (Plasma Membrane)
   Folate [extracellular] <-> Folate [cytosol]

29. deoxycytidine transport via diffusion (extracellular to periplasm)
   Deoxycytidine [extracellular] <-> Deoxycytidine [cytosol]

30. D-fructose transport via diffusion (extracellular to periplasm)
   D-Fructose [extracellular] <-> D-Fructose [cytosol]

31. Cotransport of L-glycine and H+
   2 Glycine [extracellular] + 2 H+ [extracellular] <-> 2 Glycine [cytosol] + 2 H+ [cytosol]

32. Cotransport of L-serine and H+
   2 L-Serine [extracellular] + 2 H+ [extracellular] <-> 2 L-Serine [cytosol] + 2 H+ [cytosol]

33. Trans-Rxnbwi-115637.Ce.Maizeexp.Ile_Ile
   H+ [extracellular] + L-Isoleucine [extracellular] <-> H+ [cytosol] + L-Isoleucine [cytosol]

34. Cotransport of L-cysteine and H+
   2 H+ [extracellular] + 2 L-Cysteine [extracellular] <-> 2 H+ [cytosol] + 2 L-Cysteine [cytosol]

35. sodium independent glutamine/arginine exchange
   L-Arginine [extracellular] + L-Glutamine [extracellular] <-> L-Arginine [cytosol] + L-Glutamine [cytosol]

36. Trans-Rxnbwi-115637.Ce.Maizeexp.Thr_Thr
   H+ [extracellular] + L-Threonine [extracellular] <-> H+ [cytosol] + L-Threonine [cytosol]

37. Cotransport of L-alanine and H+
   2 L-Alanine [extracellular] + 2 H+ [extracellular] <-> 2 L-Alanine [cytosol] + 2 H+ [cytosol]

38. Trans-Rxnbwi-115637.Ce.Maizeexp.Tyr_Tyr, EC 2.A.3.1.-
   L-Tyrosine [extracellular] + H+ [extracellular] <-> H+ [cytosol] + L-Tyrosine [cytosol]

39. L-Lysine Transport Out Via Proton Antiport Reversible
   L-Lysine [extracellular] + H+ [extracellular] <-> L-Lysine [cytosol] + H+ [cytosol]

40. Trans-Rxnbwi-115637.Ce.Maizeexp.Asn_Asn
   H+ [extracellular] + L-Asparagine [extracellular] <-> H+ [cytosol] + L-Asparagine [cytosol]

41. aspartate-glutamate peroxisomal shuttle
   L-Glutamate [extracellular] + L-Aspartate [extracellular] <-> L-Glutamate [cytosol] + L-Aspartate [cytosol]

Subsystem: Transport